PEP-dependent transporter in an organism or community that the file does not name
Subsystem of SRR9220361.asm1 (Gibbons-Lab/2021_microbiome_course_data), a genome-scale metabolic model of an organism or community that the file does not name. It holds 5 reactions and 16 genes.
The model file names no subsystems; reactions are grouped by the subsystem or pathway that their identifiers have in BiGG, VMH, KEGG or MetaCyc, so a group may be only a fragment of its pathway.

- Cellobiose [extracellular space] + 2 H+ [cytosol] + Phosphoenolpyruvate [cytosol] → Cellobiose 6 phosphate C12H21O14P [cytosol] + Pyruvate [cytosol]. CELLBpts_2, encoded by k141_49_113 or k141_95_18 or (k141_140_14 and k141_26_44) or (k141_26_46 and k141_95_18) or (k141_26_21 and k141_26_23 and k141_26_46).
- Diacetylchitobiose [extracellular space] + Phosphoenolpyruvate [cytosol] → Diacetylchitobiose-6-phosphate [cytosol] + Pyruvate [cytosol]. DACHpts, encoded by k141_26_46 and k141_95_18.
- Alpha D-glucose [extracellular space] + Phosphoenolpyruvate [cytosol] → Alpha-D-glucose 6 phosphate [cytosol] + Pyruvate [cytosol]. GLCADpts, encoded by (k141_140_53 and k141_58_16) or (k141_140_54 and k141_163_5) or (k141_163_4 and k141_206_63).
- Phosphoenolpyruvate [cytosol] + D-Sorbitol [extracellular space] → Pyruvate [cytosol] + D-Sorbitol 6-phosphate [cytosol]. D-sorbitol transport via PEP:Pyr PTS, encoded by k141_149_53 and k141_149_54. MetaNetX MNXR104290.
- Phosphoenolpyruvate [cytosol] + Tagatose [extracellular space] → Pyruvate [cytosol] + D-Tagatose 6-phosphate [cytosol]. TGTpts, encoded by k141_87_15.

Genes: k141_49_113, k141_95_18, k141_140_14, k141_26_44, k141_26_46, k141_26_21, k141_26_23, k141_140_53, k141_58_16, k141_140_54, k141_163_5, k141_163_4, k141_206_63, k141_149_53, k141_149_54, k141_87_15